Exchange and demand reactions in Lacticaseibacillus rhamnosus
Subsystem of Lactobacillus rhamnosus strain 40f (Tjmoutinho/Lactobacillus), a genome-scale metabolic model of Lacticaseibacillus rhamnosus. It holds 106 reactions.

Boundary reactions, extracellular, both ways: H+; L-methionine R-oxide; Pb; Glycine; L-alanylglycine; ala-L-Thr-L; ala-L-glu-L; Salicin; Cd2+; GLUM; D-Fructose; Glycerol-3-phosphate; H2O; Cu2+; D-Mannitol; Cys-Gly; GLCN; NH3; hexanesulfonate; Fe2+; Maltose; Glycerol; Gly-Met; Phosphate; L-Methionine; Choline sulfate; Zn2+; Choline; ala-L-asp-L; Sucrose; Melibiose; ethanesulfonate; Dulcose; Taurine; Gly-Phe; D-Serine; L-Serine; Xylose; D-Methionine; N-Acetyl-D-glucosamine; Butyro-betaine; Gly-Cys; Ursin; LACT; XAN; Gly-Gln; Riboflavin; Amylotriose; Sorbitol; D-Alanine; Mg; D-Mannose; Thyminose; Isethionate; butanesulfonate; L-Lysine; BET; Gly-Tyr; fe3; Na+; Mn2+; Co2+; ARSENOBETAINE; L-Methionine S-oxide; Hg2+; Ala-Leu; L-Cysteate; gly-asp-L; D-Glucose; MOPS; TRHL; D-Ribose; crotonobetaine; Sulfoacetate; gly-pro-L; Maltohexaose; Gly-Leu; O2; gly-glu-L; methanesulfonate; Ala-Gln; Uracil; L-Glutamine; met-L-ala-L; gly-asn-L; K+; Ala-His; Thiamin; CELB; L-Inositol; CO2; Nicotinamide ribonucleotide; Heme; Folate; Cl-; PAN; L-Tryptophan; Ca2+; L-Isoleucine; Spermidine; Menaquinone 7; ocdca; L-Arginine; L-Valine; Sulfate.

Boundary reactions, cytosol, both ways: Biomass.